Path2Models BMID000000140677: Inositol phosphate metabolism
Organism: Nostoc azollae (strain 0708)
4 reactions and 3 genes.
The model assigns no subsystems; reactions are grouped by the KEGG pathway of their KEGG reaction, so a group may be only a fragment of its pathway. Arrows are two-way because the pipeline did not curate directions.

1. D-glyceraldehyde-3-phosphate aldose-ketose-isomerase, EC 5.3.1.1
   glycerone phosphate <=> D-glyceraldehyde 3-phosphate  (intracellular)
   Genes: Aazo_1078

2. 1D-myo-Inositol 3-phosphate phosphohydrolase, EC 3.1.3.25
   H2O + 1D-myo-inositol 3-phosphate(2-) <=> myo-inositol + phosphate  (intracellular)
   Genes: Aazo_0027 or Aazo_0888

3. 1D-myo-Inositol 4-phosphate phosphohydrolase, EC 3.1.3.25
   H2O + 1D-myo-inositol 4-phosphate(2-) <=> myo-inositol + phosphate  (intracellular)
   Genes: Aazo_0027 or Aazo_0888

4. 1D-myo-Inositol 1-phosphate phosphohydrolase, EC 3.1.3.25
   H2O + 1D-myo-inositol 1-phosphate(2-) <=> myo-inositol + phosphate  (intracellular)
   Genes: Aazo_0027 or Aazo_0888

Genes: Aazo_1078, Aazo_0027, Aazo_0888